Bile acid metabolism in Escherichia coli O157 H str 493 89
Subsystem of AGORA2 Escherichia coli O157 H str 493 89, a genome-scale metabolic model of Escherichia coli O157 H str 493 89, version 2.01. It holds 3 reactions.

1. 7-alpha-hydroxysteroid dehydrogenase
   Cholate + Nicotinamide adenine dinucleotide ⇌ 3alpha,12alpha-Dihydroxy-7-oxo-5beta-cholanate + proton + Nicotinamide adenine dinucleotide - reduced  (cytosol)

2. 7-alpha hydroxysteroid dehydrogenase, NAD+ dependent, cholate specific, periplasmatic
   Cholate [periplasm] + Nicotinamide adenine dinucleotide [cytosol] ⇌ 3alpha,12alpha-Dihydroxy-7-oxo-5beta-cholanate [periplasm] + proton [cytosol] + Nicotinamide adenine dinucleotide - reduced [cytosol]

3. 7-alpha hydroxysteroid dehydrogenase, NAD+ dependent, chenodeoxycholate specific, periplasmatic
   chenodeoxycholate [periplasm] + Nicotinamide adenine dinucleotide [cytosol] ⇌ 7-Dehydrochenodeoxycholate [periplasm] + proton [cytosol] + Nicotinamide adenine dinucleotide - reduced [cytosol]